# De Novo Triacylglycerol Biosynthesis TG(a-21:0/14:0/18:0) (SMP0103104, PW104144)

Organism: Mus musculus
Category: Metabolic

## Steps
1. NADH + Dihydroxyacetone phosphate + Hydrogen Ion => NAD + Glycerol 3-phosphate; catalyst: Glycerol-3-phosphate dehydrogenase [NAD(+)], cytoplasmic (Gpd1)
2. Anteisoheneicosanoyl-CoA + Glycerol 3-phosphate => Coenzyme A + LPA(a-21:0/0:0); catalyst: Glycerol-3-phosphate acyltransferase 1, mitochondrial (Gpam)
3. Transport: LPA(a-21:0/0:0) [Mitochondrial Outer Membrane] => LPA(a-21:0/0:0) [Endoplasmic Reticulum Membrane]
4. LPA(a-21:0/0:0) + Tetradecanoyl-CoA => Coenzyme A + PA(a-21:0/14:0); catalyst: 1-acyl-sn-glycerol-3-phosphate acyltransferase beta (Agpat2)
5. Water + PA(a-21:0/14:0) => DG(a-21:0/14:0/0:0) + Phosphate; catalyst: Phosphatidate phosphatase LPIN1 (Lpin1)
6. DG(a-21:0/14:0/0:0) + Stearoyl-CoA => Coenzyme A + TG(a-21:0/14:0/18:0); catalyst: Diacylglycerol O-acyltransferase 1 (Dgat1)

## Linked pathways
Glycolysis via Dihydroxyacetone phosphate

## Proteins
Diacylglycerol O-acyltransferase 1 (Dgat1, Q9Z2A7); Glycerol-3-phosphate acyltransferase 1, mitochondrial (Gpam, Q61586); Phosphatidate phosphatase LPIN1 (Lpin1, Q91ZP3); 1-acyl-sn-glycerol-3-phosphate acyltransferase beta (Agpat2, Q8K3K7); Glycerol-3-phosphate dehydrogenase [NAD(+)], cytoplasmic (Gpd1, P13707)

## Metabolites
Anteisoheneicosanoyl-CoA; Coenzyme A; DG(a-21:0/14:0/0:0); Dihydroxyacetone phosphate; Glycerol 3-phosphate; Hydrogen Ion; LPA(a-21:0/0:0); NAD; NADH; PA(a-21:0/14:0); Phosphate; Stearoyl-CoA; TG(a-21:0/14:0/18:0); Tetradecanoyl-CoA; Water

## Description
A triglyceride (TG, triacylglycerol, TAG, or triacylglyceride) is an ester derived from glycerol and three fatty acids. Triglycerides are the main constituents of body fat in humans and other animals, as well as vegetable fat. They are also present in the blood to enable the bidirectional transference of adipose fat and blood glucose from the liver, and are a major component of human skin oils (Wikipedia). De novo biosynthesis of triglycerides is also known as the phosphatidic acid pathway, and it is mainly associated with the liver and adipose tissue. All membrane-localized enzymes are coloured dark green in the image. First, dihydroxyacetone phosphate (or glycerone phosphate) from glycolysis is used by the cytosolic enzyme glycerol-3-phosphate dehydrogenase [NAD(+)] to synthesize sn-glycerol 3-phosphate. Second, the mitochondrial outer membrane enzyme glycerol-3-phosphate acyltransferase esterifies an acyl-group to the sn-1 position of sn-glycerol 3-phosphate to form 1-acyl-sn-glycerol 3-phosphate (lysophosphatidic acid or LPA). The next three steps are localized to the endoplasmic reticulum membrane. The enzyme 1-acyl-sn-glycerol-3-phosphate acyltransferase converts LPA into phosphatidic acid (1,2-diacyl-sn-glycerol 3-phosphate) by esterifying an acyl-group to the sn-2 position of the glycerol backbone. Next, magnesium-dependent phosphatidate phosphatase catalyzes the conversion of phosphatidic acid into diacylglycerol. Last, the enzyme diacylglycerol O-acyltransferase synthesizes triacylglycerol from diacylglycerol and a fatty acyl-CoA.